49688 (SBRG/Pseudomonas_putida_GEMs): Intracellular demand
Organism: an organism or community that the file does not name
2 reactions.
The model file names no subsystems; reactions are grouped by the subsystem or pathway that their identifiers have in BiGG, VMH, KEGG or MetaCyc, so a group may be only a fragment of its pathway.

Boundary reactions, cytosol, leaves the system: 5'-deoxyribose; S-Adenosyl-4-methylthio-2-oxobutanoate.